Biosynthesis of secondary metabolites - Parazoarcus communis (part 3 of 3)
KEGG pathway acom01110
Organism: Parazoarcus communis (Prokaryotes > Bacteria > Betaproteobacteria > Parazoarcus)
Derived from the reference map by orthology, which does not show that the pathway is active here.

## Further reactions
- Phosphatidate <=> CDP-diacylglycerol. CTP + Phosphatidate <=> Diphosphate + CDP-diacylglycerol (R01799, EC 2.7.7.41). Catalysed by phosphatidate cytidylyltransferase: CEW83_04760.
- Phosphatidate <=> 1-Acyl-sn-glycerol 3-phosphate. Phosphatidate + CoA <=> 1-Acyl-sn-glycerol 3-phosphate + Acyl-CoA (R02241, EC 2.3.1.51). Catalysed by 1-acyl-sn-glycerol-3-phosphate acyltransferase: CEW83_10970, CEW83_17625.
- 1,2-Diacyl-sn-glycerol <=> Phosphatidate. ATP + 1,2-Diacyl-sn-glycerol <=> ADP + Phosphatidate (R02240, EC 2.7.1.107). Catalysed by diacylglycerol kinase (ATP): CEW83_18295.
- Phosphatidylcholine <=> (9Z,12Z,15Z)-Octadecatrienoic acid. Phosphatidylcholine + H2O <=> 1-Acyl-sn-glycero-3-phosphocholine + (9Z,12Z,15Z)-Octadecatrienoic acid (R07859, EC 3.1.1.4). Catalysed by phospholipase A1/A2: CEW83_20325.
- Phosphatidylcholine <=> (9Z,12Z,15Z)-Octadecatrienoic acid. Phosphatidylcholine + H2O <=> 2-Acyl-sn-glycero-3-phosphocholine + (9Z,12Z,15Z)-Octadecatrienoic acid (R07860, EC 3.1.1.32). Catalysed by phospholipase A1/A2: CEW83_20325.
- ADP <=> ATP. ATP + NDP <=> ADP + Nucleoside triphosphate (R00331, EC 2.7.4.6). Catalysed by nucleoside-diphosphate kinase: CEW83_19030.
- L-Ornithine <=> L-Glutamate 5-semialdehyde. L-Ornithine + 2-Oxoglutarate <=> L-Glutamate 5-semialdehyde + L-Glutamate (R00667, EC 2.6.1.13). Catalysed by ornithine--oxo-acid transaminase: rocD (CEW83_16810).
- L-Glutamate 5-semialdehyde <=> L-Glutamyl 5-phosphate. L-Glutamate 5-semialdehyde + Orthophosphate + NADP+ <=> L-Glutamyl 5-phosphate + NADPH + H+ (R03313, EC 1.2.1.41). Catalysed by glutamate-5-semialdehyde dehydrogenase: CEW83_20285.
- N-Acetyl-L-glutamate 5-semialdehyde <=> N-Acetyl-L-glutamate 5-phosphate. N-Acetyl-L-glutamate 5-semialdehyde + Orthophosphate + NADP+ <=> N-Acetyl-L-glutamate 5-phosphate + NADPH + H+ (R03443, EC 1.2.1.38). Catalysed by N-acetyl-gamma-glutamyl-phosphate reductase: argC (CEW83_03160).
- S-Adenosylmethioninamine + Putrescine <=> Spermidine. S-Adenosylmethioninamine + Putrescine <=> 5'-Methylthioadenosine + Spermidine (R01920, EC 2.5.1.16). Catalysed by spermidine synthase: CEW83_01550, CEW83_06055.
- sn-Glycerol 3-phosphate <=> Glycerone phosphate. sn-Glycerol 3-phosphate + NAD+ <=> Glycerone phosphate + NADH + H+ (R00842, EC 1.1.1.94). Catalysed by glycerol-3-phosphate dehydrogenase (NAD(P)+): CEW83_20720.
- sn-Glycerol 3-phosphate <=> Glycerone phosphate. sn-Glycerol 3-phosphate + NADP+ <=> Glycerone phosphate + NADPH + H+ (R00844, EC 1.1.1.94). Catalysed by glycerol-3-phosphate dehydrogenase (NAD(P)+): CEW83_20720.
- sn-Glycerol 3-phosphate <=> Glycerone phosphate. sn-Glycerol 3-phosphate + FAD <=> Glycerone phosphate + FADH2 (R00848, EC 1.1.5.3). Catalysed by glycerol-3-phosphate dehydrogenase: CEW83_09925.
- sn-Glycerol 3-phosphate <=> 1-Acyl-sn-glycerol 3-phosphate. Acyl phosphate + sn-Glycerol 3-phosphate <=> 1-Acyl-sn-glycerol 3-phosphate + Orthophosphate (R12241, EC 2.3.1.275). Catalysed by acyl phosphate:glycerol-3-phosphate acyltransferase: CEW83_20255.
- D-Ribulose 5-phosphate <=> D-Xylulose 5-phosphate (R01529, EC 5.1.3.1). Catalysed by ribulose-phosphate 3-epimerase: CEW83_10715.
- 2-Polyprenyl-6-methoxyphenol <=> 2-Polyprenyl-6-methoxy-1,4-benzoquinone. 2-Polyprenyl-6-methoxyphenol + Oxygen <=> 2-Polyprenyl-6-methoxy-1,4-benzoquinone + H2O (R08773, EC 1.14.13.-). Catalysed by 2-octaprenyl-6-methoxyphenol hydroxylase: CEW83_20375.
- 2-Polyprenyl-6-methoxy-1,4-benzoquinone <=> 2-Polyprenyl-3-methyl-6-methoxy-1,4-benzoquinone. 2-Polyprenyl-6-methoxy-1,4-benzoquinone + S-Adenosyl-L-methionine <=> 2-Polyprenyl-3-methyl-6-methoxy-1,4-benzoquinone + S-Adenosyl-L-homocysteine (R08774). Catalysed by demethylmenaquinone methyltransferase / 2-methoxy-6-polyprenyl-1,4-benzoquinol methylase: CEW83_15130, CEW83_15755.
- 2-Polyprenyl-3-methyl-6-methoxy-1,4-benzoquinone <=> 2-Polyprenyl-3-methyl-5-hydroxy-6-methoxy-1,4-benzoquinone. 2-Polyprenyl-3-methyl-6-methoxy-1,4-benzoquinone + Reduced acceptor + Oxygen <=> 2-Polyprenyl-3-methyl-5-hydroxy-6-methoxy-1,4-benzoquinone + Acceptor + H2O (R08775, EC 1.14.13.-). Catalysed by 3-demethoxyubiquinol 3-hydroxylase: CEW83_09985.
- D-Fructose 6-phosphate <=> D-Fructose 1,6-bisphosphate. ATP + D-Fructose 6-phosphate <=> ADP + D-Fructose 1,6-bisphosphate (R00756, EC 2.7.1.11). Catalysed by ATP-dependent phosphofructokinase / diphosphate-dependent phosphofructokinase: CEW83_08065.
- D-Fructose 1,6-bisphosphate <=> Glycerone phosphate + D-Glyceraldehyde 3-phosphate (R01068, EC 4.1.2.13). Catalysed by fructose-bisphosphate aldolase, class II: CEW83_20530, CEW83_20585.
- D-Glyceraldehyde 3-phosphate <=> Glycerone phosphate (R01015, EC 5.3.1.1). Catalysed by triosephosphate isomerase (TIM): CEW83_00045.
- D-Glyceraldehyde 3-phosphate <=> 3-Phospho-D-glyceroyl phosphate. D-Glyceraldehyde 3-phosphate + Orthophosphate + NAD+ <=> 3-Phospho-D-glyceroyl phosphate + NADH + H+ (R01061, EC 1.2.1.12). Catalysed by glyceraldehyde 3-phosphate dehydrogenase (phosphorylating): gap (CEW83_20535), gap (CEW83_20610).
- D-Glyceraldehyde 3-phosphate + D-Fructose 6-phosphate <=> D-Erythrose 4-phosphate + D-Xylulose 5-phosphate. D-Fructose 6-phosphate + D-Glyceraldehyde 3-phosphate <=> D-Erythrose 4-phosphate + D-Xylulose 5-phosphate (R01067, EC 2.2.1.1). Catalysed by transketolase: tkt (CEW83_02760), CEW83_02795, CEW83_02800, tkt (CEW83_20540), tkt (CEW83_20615).
- D-Glyceraldehyde 3-phosphate + Sedoheptulose 7-phosphate <=> D-Xylulose 5-phosphate + D-Ribose 5-phosphate. Sedoheptulose 7-phosphate + D-Glyceraldehyde 3-phosphate <=> D-Ribose 5-phosphate + D-Xylulose 5-phosphate (R01641, EC 2.2.1.1). Catalysed by transketolase: tkt, CEW83_02795, CEW83_02800.
- D-Ribose 5-phosphate <=> 5-Phospho-alpha-D-ribose 1-diphosphate. ATP + D-Ribose 5-phosphate <=> AMP + 5-Phospho-alpha-D-ribose 1-diphosphate (R01049, EC 2.7.6.1). Catalysed by ribose-phosphate pyrophosphokinase: CEW83_11175, CEW83_12225, CEW83_17495.
- D-Ribose 5-phosphate <=> D-Ribulose 5-phosphate (R01056, EC 5.3.1.6). Catalysed by ribose 5-phosphate isomerase A: CEW83_20665.
- D-Glyceraldehyde 3-phosphate + Sedoheptulose 7-phosphate <=> D-Erythrose 4-phosphate + D-Fructose 6-phosphate. Sedoheptulose 7-phosphate + D-Glyceraldehyde 3-phosphate <=> D-Erythrose 4-phosphate + D-Fructose 6-phosphate (R08575, EC 2.2.1.2). Catalysed by transaldolase: tal (CEW83_05080), tal (CEW83_08115).
- D-Fructose 6-phosphate <=> D-Fructose 1,6-bisphosphate. D-Fructose 1,6-bisphosphate + H2O <=> D-Fructose 6-phosphate + Orthophosphate (R00762, EC 3.1.3.11). Catalysed by fructose-1,6-bisphosphatase I / sedoheptulose-1,7-bisphosphatase: CEW83_20550; fructose-1,6-bisphosphatase I: CEW83_19255.
- D-Fructose 6-phosphate <=> D-Fructose 1,6-bisphosphate. Diphosphate + D-Fructose 6-phosphate <=> Orthophosphate + D-Fructose 1,6-bisphosphate (R00764, EC 2.7.1.90). Catalysed by ATP-dependent phosphofructokinase / diphosphate-dependent phosphofructokinase: CEW83_08065.
- 2-Oxoadipate <=> Glutaryl-CoA. 2-Oxoadipate + CoA + NAD+ <=> Glutaryl-CoA + CO2 + NADH + H+ (R01933, EC 1.2.1.-). Catalysed by dihydrolipoyl dehydrogenase: lpdA; 2-oxoglutarate dehydrogenase E2 component (dihydrolipoamide succinyltransferase): CEW83_01395.
- Glutaryl-CoA <=> Crotonoyl-CoA. Glutaryl-CoA + Electron-transferring flavoprotein <=> Crotonoyl-CoA + Reduced electron-transferring flavoprotein + CO2 (R02488, EC 1.3.8.6). Catalysed by glutaryl-CoA dehydrogenase: CEW83_03385, CEW83_03865.
- Indole <=> L-Tryptophan. L-Serine + Indole <=> L-Tryptophan + H2O (R00674, EC 4.2.1.20). Catalysed by tryptophan synthase alpha chain: CEW83_00445; tryptophan synthase beta chain: trpB.
- Urea <=> Urea-1-carboxylate. ATP + Urea + HCO3- <=> ADP + Orthophosphate + Urea-1-carboxylate (R00774, EC 6.3.4.6). Catalysed by urea/guanidine carboxylase: uca (CEW83_17200).
- Urea-1-carboxylate <=> CO2. Urea-1-carboxylate + H2O <=> 2 CO2 + 2 Ammonia (R00005, EC 3.5.1.54). Catalysed by allophanate hydrolase: atzF (CEW83_09345), atzF (CEW83_17195).
- L-Arginine <=> Agmatine. L-Arginine <=> Agmatine + CO2 (R00566, EC 4.1.1.19). Catalysed by arginine decarboxylase: CEW83_19480.
- Agmatine <=> Putrescine. Agmatine + H2O <=> Putrescine + Urea (R01157, EC 3.5.3.11). Catalysed by agmatinase: speB (CEW83_05455).
- Propanoyl-CoA <=> (S)-Methylmalonyl-CoA. ATP + Propanoyl-CoA + HCO3- <=> ADP + Orthophosphate + (S)-Methylmalonyl-CoA (R01859, EC 6.4.1.3). Catalysed by propionyl-CoA carboxylase alpha subunit: accC (CEW83_12810); propionyl-CoA carboxylase beta subunit: CEW83_12815.
- Prephenate <=> 3-(4-Hydroxyphenyl)pyruvate. Prephenate + NAD+ <=> 3-(4-Hydroxyphenyl)pyruvate + CO2 + NADH + H+ (R01728, EC 1.3.1.12). Catalysed by prephenate dehydrogenase: CEW83_00550.
- Isocitrate <=> Oxalosuccinate. Isocitrate + NADP+ <=> Oxalosuccinate + NADPH + H+ (R01899, EC 1.1.1.42). Catalysed by isocitrate dehydrogenase: CEW83_09615, CEW83_09790.
- Oxalosuccinate <=> 2-Oxoglutarate. Oxalosuccinate <=> 2-Oxoglutarate + CO2 (R00268, EC 1.1.1.42). Catalysed by isocitrate dehydrogenase: CEW83_09615, CEW83_09790.
- (S)-Malate <=> Fumarate. (S)-Malate <=> Fumarate + H2O (R01082, EC 4.2.1.2). Catalysed by fumarate hydratase, class I: CEW83_06565; fumarate hydratase subunit alpha: CEW83_15570; fumarate hydratase, class II: fumC (CEW83_12840).
- D-Glucose 1-phosphate <=> alpha-D-Glucose 6-phosphate (R00959, EC 5.4.2.2). Catalysed by phosphomannomutase / phosphoglucomutase: CEW83_10095.
- alpha-D-Glucose 6-phosphate <=> beta-D-Glucose 6-phosphate (R02739, EC 5.1.3.15, 5.3.1.9). Catalysed by glucose-6-phosphate 1-epimerase: CEW83_04305; glucose-6-phosphate isomerase: CEW83_09670.
- alpha-D-Glucose 6-phosphate <=> beta-D-Fructose 6-phosphate (R02740, EC 5.3.1.9). Catalysed by glucose-6-phosphate isomerase: CEW83_09670.
- alpha-D-Glucose 6-phosphate <=> D-Fructose 6-phosphate (R13199, EC 5.3.1.9). Catalysed by glucose-6-phosphate isomerase: CEW83_09670.
- D-Glucose 1-phosphate <=> D-Glucose 6-phosphate (R08639, EC 5.4.2.2). Catalysed by phosphomannomutase / phosphoglucomutase: CEW83_10095.
- D-Glucose 6-phosphate <=> D-Glucose. ATP + D-Glucose <=> ADP + D-Glucose 6-phosphate (R00299, EC 2.7.1.2). Catalysed by glucokinase: CEW83_09665.
- D-Glucose 6-phosphate <=> D-Fructose 6-phosphate (R00771, EC 5.3.1.9). Catalysed by glucose-6-phosphate isomerase: CEW83_09670.
- 1D-myo-Inositol 3-phosphate <=> myo-Inositol. 1D-myo-Inositol 3-phosphate + H2O <=> myo-Inositol + Orthophosphate (R01187, EC 3.1.3.25). Catalysed by myo-inositol-1(or 4)-monophosphatase: CEW83_04920, CEW83_08395, CEW83_20630.
- L-Homoserine <=> O-Succinyl-L-homoserine. Succinyl-CoA + L-Homoserine <=> CoA + O-Succinyl-L-homoserine (R01777, EC 2.3.1.46). Catalysed by homoserine O-acetyltransferase/O-succinyltransferase: CEW83_13930.
- O-Succinyl-L-homoserine <=> Succinate + L-Cystathionine. O-Succinyl-L-homoserine + L-Cysteine <=> L-Cystathionine + Succinate (R03260, EC 2.5.1.48). Catalysed by cystathionine gamma-synthase: CEW83_01825.
- Succinate <=> Succinyl-CoA. ATP + Succinate + CoA <=> ADP + Orthophosphate + Succinyl-CoA (R00405, EC 6.2.1.5). Catalysed by succinyl-CoA synthetase alpha subunit: CEW83_10740; succinyl-CoA synthetase beta subunit: CEW83_10745.
- Succinate <=> Fumarate. Quinone + Succinate <=> Hydroquinone + Fumarate (R02164, EC 1.3.5.1). Catalysed by succinate dehydrogenase flavoprotein subunit: CEW83_01370; succinate dehydrogenase iron-sulfur subunit: sdhB (CEW83_01375); succinate dehydrogenase cytochrome b subunit: sdhC (CEW83_01360); succinate dehydrogenase membrane anchor subunit: sdhD (CEW83_01365); succinate dehydrogenase flavoprotein subunit: CEW83_11235, CEW83_15580; succinate dehydrogenase iron-sulfur subunit: CEW83_11230, CEW83_15555; succinate dehydrogenase subunit C: CEW83_11225, CEW83_15560; succinate dehydrogenase subunit D: CEW83_11220, sdhC (CEW83_15565).
- Succinate <=> Succinyl-CoA. Succinyl-CoA + Acetate <=> Acetyl-CoA + Succinate (R10343, EC 2.8.3.18). Catalysed by succinyl-CoA:acetate CoA-transferase: CEW83_08530.
- L-Threonine <=> Glycine. L-Threonine <=> Glycine + Acetaldehyde (R00751, EC 4.1.2.48). Catalysed by threonine aldolase: CEW83_07215.
- L-Threonine <=> 2-Oxobutanoate. L-Threonine <=> 2-Oxobutanoate + Ammonia (R00996, EC 4.3.1.19). Catalysed by threonine dehydratase: CEW83_01855, ilvA.
- Fe-coproporphyrin III <=> Coproporphyrin III. Fe-coproporphyrin III + 2 H+ <=> Coproporphyrin III + Fe2+ (R11329, EC 4.99.1.9). Catalysed by protoporphyrin/coproporphyrin ferrochelatase: CEW83_20845.
- Aminofructose 6-phosphate <=> Iminoerythrose 4-phosphate. Aminofructose 6-phosphate + D-Ribose 5-phosphate <=> Iminoerythrose 4-phosphate + Sedoheptulose 7-phosphate (R06590, EC 2.2.1.1). Catalysed by transketolase: tkt, CEW83_02795, CEW83_02800.
- AMP <=> ADP. ATP + AMP <=> 2 ADP (R00127, EC 2.7.4.3). Catalysed by adenylate kinase: CEW83_08070.
- IMP <=> 1-(5'-Phosphoribosyl)-5-formamido-4-imidazolecarboxamide. IMP + H2O <=> 1-(5'-Phosphoribosyl)-5-formamido-4-imidazolecarboxamide (R01127, EC 3.5.4.10). Catalysed by phosphoribosylaminoimidazolecarboxamide formyltransferase / IMP cyclohydrolase: CEW83_20360.
- IMP <=> Xanthosine 5'-phosphate. IMP + NAD+ + H2O <=> Xanthosine 5'-phosphate + NADH + H+ (R01130, EC 1.1.1.205). Catalysed by IMP dehydrogenase: CEW83_05130.
- Xanthosine 5'-phosphate <=> Xanthine. Xanthosine 5'-phosphate + Diphosphate <=> Xanthine + 5-Phospho-alpha-D-ribose 1-diphosphate (R02142, EC 2.4.2.22, 2.4.2.8). Catalysed by hypoxanthine phosphoribosyltransferase: CEW83_20015; xanthine phosphoribosyltransferase: xpt (CEW83_00150).
- Xanthosine 5'-phosphate <=> Xanthosine. Xanthosine 5'-phosphate + H2O <=> Xanthosine + Orthophosphate (R02719, EC 3.1.3.5). Catalysed by 5'/3'-nucleotidase: CEW83_00800.
- Xanthosine <=> Xanthine. Xanthosine + Orthophosphate <=> Xanthine + alpha-D-Ribose 1-phosphate (R02297, EC 2.4.2.1). Catalysed by purine/pyrimidine-nucleoside phosphorylase: CEW83_08015.
- L-Asparagine <=> L-Aspartate. L-Asparagine + H2O <=> L-Aspartate + Ammonia (R00485, EC 3.5.1.1). Catalysed by L-asparaginase: CEW83_12005.
- Sulfate <=> Adenylyl sulfate. ATP + Sulfate <=> Diphosphate + Adenylyl sulfate (R00529, EC 2.7.7.4). Catalysed by bifunctional enzyme CysN/CysC: CEW83_08505; sulfate adenylyltransferase subunit 1: CEW83_12040; sulfate adenylyltransferase subunit 2: CEW83_08500, CEW83_12030.
- L-Asparagine <=> L-Aspartate. ATP + L-Aspartate + L-Glutamine + H2O <=> AMP + Diphosphate + L-Asparagine + L-Glutamate (R00578, EC 6.3.5.4). Catalysed by asparagine synthase (glutamine-hydrolysing): CEW83_07170, CEW83_18760, asnB (CEW83_18770), CEW83_18880.
- Ethanol <=> Acetaldehyde. Ethanol + NAD+ <=> Acetaldehyde + NADH + H+ (R00754, EC 1.1.1.1). Catalysed by S-(hydroxymethyl)glutathione dehydrogenase / alcohol dehydrogenase: CEW83_02100.
- 5-Phosphoribosylamine <=> 5-Phospho-alpha-D-ribose 1-diphosphate. 5-Phosphoribosylamine + Diphosphate + L-Glutamate <=> L-Glutamine + 5-Phospho-alpha-D-ribose 1-diphosphate + H2O (R01072, EC 2.4.2.14). Catalysed by amidophosphoribosyltransferase: CEW83_00470.
- L-Leucine <=> 4-Methyl-2-oxopentanoate. L-Leucine + H2O + NAD+ <=> 4-Methyl-2-oxopentanoate + Ammonia + NADH + H+ (R01088, EC 1.4.1.9). Catalysed by leucine dehydrogenase: CEW83_10655.
- L-Leucine <=> 4-Methyl-2-oxopentanoate. L-Leucine + 2-Oxoglutarate <=> 4-Methyl-2-oxopentanoate + L-Glutamate (R01090, EC 2.6.1.42). Catalysed by branched-chain amino acid aminotransferase: CEW83_10075, CEW83_14675.
- Butanoyl-CoA <=> Crotonoyl-CoA. Butanoyl-CoA + FAD <=> FADH2 + Crotonoyl-CoA (R01175, EC 1.3.8.1, 1.3.8.7). Catalysed by butyryl-CoA dehydrogenase: CEW83_16895; acyl-CoA dehydrogenase: CEW83_02455.
- beta-D-Glucose <=> beta-D-Glucose 6-phosphate. ATP + beta-D-Glucose <=> ADP + beta-D-Glucose 6-phosphate (R01600, EC 2.7.1.2). Catalysed by glucokinase: CEW83_09665.
- Apo-[acyl-carrier protein] <=> Acyl-carrier protein. CoA + Apo-[acyl-carrier protein] <=> Adenosine 3',5'-bisphosphate + Acyl-carrier protein (R01625, EC 2.7.8.7). Catalysed by holo-[acyl-carrier protein] synthase: CEW83_04220.
- alpha-D-Glucose <=> alpha-D-Glucose 6-phosphate. ATP + alpha-D-Glucose <=> ADP + alpha-D-Glucose 6-phosphate (R01786, EC 2.7.1.2). Catalysed by glucokinase: CEW83_09665.
- (S)-3-Hydroxybutanoyl-CoA <=> Acetoacetyl-CoA. (S)-3-Hydroxybutanoyl-CoA + NAD+ <=> Acetoacetyl-CoA + NADH + H+ (R01975, EC 1.1.1.35). Catalysed by 3-hydroxyacyl-CoA dehydrogenase / enoyl-CoA hydratase / 3-hydroxybutyryl-CoA epimerase: CEW83_12640.
- N-Acetylornithine <=> N-Acetyl-L-glutamate 5-semialdehyde. N-Acetylornithine + 2-Oxoglutarate <=> N-Acetyl-L-glutamate 5-semialdehyde + L-Glutamate (R02283, EC 2.6.1.11). Catalysed by acetylornithine/N-succinyldiaminopimelate aminotransferase: CEW83_02090, CEW83_08035.
- (S)-3-Hydroxybutanoyl-CoA <=> Crotonoyl-CoA. (S)-3-Hydroxybutanoyl-CoA <=> Crotonoyl-CoA + H2O (R03026, EC 4.2.1.150, 4.2.1.17). Catalysed by enoyl-CoA hydratase: CEW83_03880, CEW83_10955; short-chain-enoyl-CoA hydratase: CEW83_16500; 3-hydroxyacyl-CoA dehydrogenase / enoyl-CoA hydratase / 3-hydroxybutyryl-CoA epimerase: CEW83_12640.
- (S)-2-Methylbutanoyl-CoA <=> 2-Methylbut-2-enoyl-CoA. (S)-2-Methylbutanoyl-CoA + Acceptor <=> 2-Methylbut-2-enoyl-CoA + Reduced acceptor (R03172, EC 1.3.8.1, 1.3.8.7). Catalysed by butyryl-CoA dehydrogenase: CEW83_16895; acyl-CoA dehydrogenase: CEW83_02455.
- 5-Phosphoribosylamine <=> 5'-Phosphoribosylglycinamide. ATP + 5-Phosphoribosylamine + Glycine <=> ADP + Orthophosphate + 5'-Phosphoribosylglycinamide (R04144, EC 6.3.4.13). Catalysed by phosphoribosylamine---glycine ligase: CEW83_20355.
- 5'-Phosphoribosylglycinamide <=> 5'-Phosphoribosyl-N-formylglycinamide. 10-Formyltetrahydrofolate + 5'-Phosphoribosylglycinamide <=> Tetrahydrofolate + 5'-Phosphoribosyl-N-formylglycinamide (R04325, EC 2.1.2.2). Catalysed by phosphoribosylglycinamide formyltransferase 1: CEW83_08905.
- 5'-Phosphoribosyl-N-formylglycinamide <=> 2-(Formamido)-N1-(5'-phosphoribosyl)acetamidine. ATP + 5'-Phosphoribosyl-N-formylglycinamide + L-Glutamine + H2O <=> ADP + Orthophosphate + 2-(Formamido)-N1-(5'-phosphoribosyl)acetamidine + L-Glutamate (R04463, EC 6.3.5.3). Catalysed by phosphoribosylformylglycinamidine synthase: CEW83_06290.
- 2-(Formamido)-N1-(5'-phosphoribosyl)acetamidine <=> Aminoimidazole ribotide. ATP + 2-(Formamido)-N1-(5'-phosphoribosyl)acetamidine <=> ADP + Orthophosphate + Aminoimidazole ribotide (R04208, EC 6.3.3.1). Catalysed by phosphoribosylformylglycinamidine cyclo-ligase: CEW83_10215.
- Aminoimidazole ribotide <=> 5-Carboxyamino-1-(5-phospho-D-ribosyl)imidazole. ATP + Aminoimidazole ribotide + HCO3- <=> ADP + Orthophosphate + 5-Carboxyamino-1-(5-phospho-D-ribosyl)imidazole (R07404, EC 6.3.4.18). Catalysed by 5-(carboxyamino)imidazole ribonucleotide synthase: CEW83_07715.
- 5-Carboxyamino-1-(5-phospho-D-ribosyl)imidazole <=> 1-(5-Phospho-D-ribosyl)-5-amino-4-imidazolecarboxylate (R07405, EC 5.4.99.18). Catalysed by 5-(carboxyamino)imidazole ribonucleotide mutase: purE (CEW83_07720).
- 1-(5-Phospho-D-ribosyl)-5-amino-4-imidazolecarboxylate <=> 1-(5'-Phosphoribosyl)-5-amino-4-(N-succinocarboxamide)-imidazole. ATP + 1-(5-Phospho-D-ribosyl)-5-amino-4-imidazolecarboxylate + L-Aspartate <=> ADP + Orthophosphate + 1-(5'-Phosphoribosyl)-5-amino-4-(N-succinocarboxamide)-imidazole (R04591, EC 6.3.2.6). Catalysed by phosphoribosylaminoimidazole-succinocarboxamide synthase: CEW83_20455.
- 1-(5'-Phosphoribosyl)-5-amino-4-(N-succinocarboxamide)-imidazole <=> 1-(5'-Phosphoribosyl)-5-amino-4-imidazolecarboxamide. 1-(5'-Phosphoribosyl)-5-amino-4-(N-succinocarboxamide)-imidazole <=> Fumarate + 1-(5'-Phosphoribosyl)-5-amino-4-imidazolecarboxamide (R04559, EC 4.3.2.2). Catalysed by adenylosuccinate lyase: CEW83_18495.
- 1-(5'-Phosphoribosyl)-5-amino-4-imidazolecarboxamide <=> 1-(5'-Phosphoribosyl)-5-formamido-4-imidazolecarboxamide. 10-Formyltetrahydrofolate + 1-(5'-Phosphoribosyl)-5-amino-4-imidazolecarboxamide <=> Tetrahydrofolate + 1-(5'-Phosphoribosyl)-5-formamido-4-imidazolecarboxamide (R04560, EC 2.1.2.3). Catalysed by phosphoribosylaminoimidazolecarboxamide formyltransferase / IMP cyclohydrolase: CEW83_20360.
- 5'-Phosphoribosylglycinamide <=> 5'-Phosphoribosyl-N-formylglycinamide. Formate + ATP + 5'-Phosphoribosylglycinamide <=> ADP + Orthophosphate + 5'-Phosphoribosyl-N-formylglycinamide (R06974, EC 6.3.1.21). Catalysed by phosphoribosylglycinamide formyltransferase 2: CEW83_05260.
- (2S,3S)-3-Hydroxy-2-methylbutanoyl-CoA <=> 2-Methylacetoacetyl-CoA. (2S,3S)-3-Hydroxy-2-methylbutanoyl-CoA + NAD+ <=> 2-Methylacetoacetyl-CoA + NADH + H+ (R04203, EC 1.1.1.35). Catalysed by 3-hydroxyacyl-CoA dehydrogenase / enoyl-CoA hydratase / 3-hydroxybutyryl-CoA epimerase: CEW83_12640.
- (2S,3S)-3-Hydroxy-2-methylbutanoyl-CoA <=> 2-Methylbut-2-enoyl-CoA. (2S,3S)-3-Hydroxy-2-methylbutanoyl-CoA <=> 2-Methylbut-2-enoyl-CoA + H2O (R04204, EC 4.2.1.17). Catalysed by enoyl-CoA hydratase: CEW83_03880, CEW83_10955; 3-hydroxyacyl-CoA dehydrogenase / enoyl-CoA hydratase / 3-hydroxybutyryl-CoA epimerase: CEW83_12640.
- 2-Octaprenyl-6-methoxy-1,4-benzoquinone <=> 2-Octaprenyl-3-methyl-6-methoxy-1,4-benzoquinone. 2-Octaprenyl-6-methoxy-1,4-benzoquinone + S-Adenosyl-L-methionine <=> 2-Octaprenyl-3-methyl-6-methoxy-1,4-benzoquinone + S-Adenosyl-L-homocysteine (R04990). Catalysed by demethylmenaquinone methyltransferase / 2-methoxy-6-polyprenyl-1,4-benzoquinol methylase: CEW83_15130, CEW83_15755.
- Ethanol <=> Acetaldehyde. Ethanol + 2 Ferricytochrome c <=> 2 Ferrocytochrome c + Acetaldehyde + 2 H+ (R05198, EC 1.1.2.8). Catalysed by alcohol dehydrogenase (cytochrome c): CEW83_09560, CEW83_15380.
- 2-Octaprenyl-3-methyl-5-hydroxy-6-methoxy-1,4-benzoquinone <=> Ubiquinone-8. 2-Octaprenyl-3-methyl-5-hydroxy-6-methoxy-1,4-benzoquinone + S-Adenosyl-L-methionine <=> Ubiquinone-8 + S-Adenosyl-L-homocysteine (R05614, EC 2.1.1.64). Catalysed by 2-polyprenyl-6-hydroxyphenyl methylase / 3-demethylubiquinone-9 3-methyltransferase: CEW83_20820.
- dTDP-6-deoxy-beta-L-talose <=> dTDP-L-rhamnose (R10279, EC 5.1.3.25). Catalysed by dTDP-L-rhamnose 4-epimerase: CEW83_19955.
- UDP-glucose <=> D-Glucose 1-phosphate. UTP + D-Glucose 1-phosphate <=> Diphosphate + UDP-glucose (R00289, EC 2.7.7.9). Catalysed by UTP--glucose-1-phosphate uridylyltransferase: galU (CEW83_04815); UTP---glucose-1-phosphate uridylyltransferase: CEW83_08575.
- D-Fructose <=> D-Fructose 6-phosphate. ATP + D-Fructose <=> ADP + D-Fructose 6-phosphate (R00760, EC 2.7.1.4). Catalysed by fructokinase: CEW83_13995.
- Sucrose <=> D-Fructose. Sucrose + H2O <=> D-Fructose + D-Glucose (R00801, EC 3.2.1.20). Catalysed by alpha-glucosidase: CEW83_16335.
- Prephytoene diphosphate <=> all-trans-Phytoene + Diphosphate (R07270, EC 2.5.1.32). Catalysed by 15-cis-phytoene synthase: hpnD.
- Enzyme N6-(dihydrolipoyl)lysine + NAD+ <=> Enzyme N6-(lipoyl)lysine + NADH + H+ (R07618, EC 1.8.1.4). Catalysed by dihydrolipoyl dehydrogenase: lpdA.

## Other genes on the map
- CEW83_04115: phosphate acyltransferase [K03621; EC 2.3.1.274]
- CEW83_16790: sterol-binding protein [K24843]

## Modules complete in this genome
- Valine/isoleucine biosynthesis, pyruvate => valine / 2-oxobutanoate => isoleucine (M00019)
- Cysteine biosynthesis, serine => cysteine (M00021)
- Shikimate pathway, phosphoenolpyruvate + erythrose-4P => chorismate (M00022)
- Tryptophan biosynthesis, chorismate => tryptophan (M00023)
- Phenylalanine biosynthesis, chorismate => phenylpyruvate => phenylalanine (M00024)
- Histidine biosynthesis, PRPP => histidine (M00026)
- Glyoxylate cycle (M00012)
- Ubiquinone biosynthesis, prokaryotes, chorismate (+ polyprenyl-PP) => ubiquinol (M00117)
- Threonine biosynthesis, aspartate => homoserine => threonine (M00018)
- Heme biosynthesis, plants and bacteria, glutamate => heme (M00121)
- Leucine biosynthesis, 2-oxoisovalerate => 2-oxoisocaproate (M00432)
- dTDP-L-Rha biosynthesis, Glc-1P => dTDP-L-Rha (M00793)
- Ubiquinone biosynthesis, O2-independent, prokaryotes, chorismate (+ polyprenyl-PP) => ubiquinol (M00989)

## Related pathways
- Glycolysis / Gluconeogenesis; Citrate cycle (TCA cycle); Pentose phosphate pathway; Ascorbate and aldarate metabolism; Ubiquinone and other terpenoid-quinone biosynthesis; Arginine biosynthesis; Purine metabolism; Alanine, aspartate and glutamate metabolism; Glycine, serine and threonine metabolism; Monobactam biosynthesis; Cysteine and methionine metabolism; Valine, leucine and isoleucine degradation; Valine, leucine and isoleucine biosynthesis; Lysine biosynthesis; Carbapenem biosynthesis; Histidine metabolism; Tryptophan metabolism; Phenylalanine, tyrosine and tryptophan biosynthesis; Novobiocin biosynthesis; Cyanoamino acid metabolism; Starch and sucrose metabolism; Streptomycin biosynthesis; Polyketide sugar unit biosynthesis; Acarbose and validamycin biosynthesis; Glycerophospholipid metabolism; alpha-Linolenic acid metabolism; Glyoxylate and dicarboxylate metabolism; Butanoate metabolism; Riboflavin metabolism; Pantothenate and CoA biosynthesis; Porphyrin metabolism; Terpenoid backbone biosynthesis; Carotenoid biosynthesis; Biosynthesis of various plant secondary metabolites; Biosynthesis of vancomycin group antibiotics
